Porphyrin metabolism in Homo sapiens
Subsystem of ecModel_batch (SysBioChalmers/EnzymeConstrained_humanModels), a genome-scale metabolic model of Homo sapiens. It holds 27 reactions and 17 genes.

- 2-amino-3-oxoadipate + H+ -> pmet_HMR_4657 in the mitochondria. (arm), encoded by ALAS1 or CPNE7.
- 0.00030193 prot_P13196 [extracellular] + pmet_HMR_4657 [mitochondria] -> 5-aminolevulinate [mitochondria] + CO2 [mitochondria]. (No1), encoded by ALAS1.
- 0.00030193 prot_Q9UBL6 [extracellular] + pmet_HMR_4657 [mitochondria] -> 5-aminolevulinate [mitochondria] + CO2 [mitochondria]. (No2), encoded by CPNE7.
- 2 5-aminolevulinate [cytosol] + 7.8324e-05 prot_P13716 [extracellular] -> H+ [cytosol] + 2 H2O [cytosol] + porphobilinogen [cytosol]. (No1), encoded by ALAD.
- H2O [cytosol] + 4 porphobilinogen [cytosol] + 0.0044444 prot_P08397 [extracellular] -> 4 H+ [cytosol] + hydroxymethylbilane [cytosol] + 4 NH3 [cytosol]. (No1), encoded by HMBS.
- hydroxymethylbilane -> H2O + uroporphyrinogen I in the cytosol. (reversible), no gene assigned.
- H2O + uroporphyrinogen I -> hydroxymethylbilane in the cytosol. HMR 4771, no gene assigned.
- hydroxymethylbilane [cytosol] + 3.1211e-07 prot_P10746 [extracellular] -> H2O [cytosol] + uroporphyrinogen III [cytosol]. (No1), encoded by UROS.
- 4 H+ [cytosol] + uroporphyrinogen III [cytosol] + 0.00087627 prot_P06132 [extracellular] -> 4 CO2 [cytosol] + coproporphyrinogen III [cytosol]. (No1), encoded by UROD.
- coproporphyrinogen III [cytosol] + 2 H+ [cytosol] + O2 [cytosol] + 0.01634 prot_P36551 [extracellular] -> 2 CO2 [cytosol] + 2 H2O [cytosol] + protoporphyrinogen IX [cytosol]. (No1), encoded by CPOX.
- 3 O2 [cytosol] + protoporphyrinogen IX [cytosol] + 0.0055556 prot_P50336 [extracellular] -> 3 H2O2 [cytosol] + protoporphyrin [cytosol]. (No1), encoded by PPOX.
- 4 H+ [cytosol] + uroporphyrinogen I [cytosol] + 0.00087627 prot_P06132 [extracellular] -> 4 CO2 [cytosol] + coproporphyrinogen I [cytosol]. (No1), encoded by UROD.
- 3 O2 [mitochondria] + protoporphyrinogen IX [mitochondria] + 0.0055556 prot_P50336 [extracellular] -> 3 H2O2 [mitochondria] + protoporphyrin [mitochondria]. (No1), encoded by PPOX.
- Fe2+ [mitochondria] + protoporphyrin [mitochondria] + 0.0027778 prot_P22830 [extracellular] -> 2 H+ [cytosol] + heme [mitochondria]. (No1), encoded by FECH.
- apocytochrome-C [mitochondria] + heme [mitochondria] + 1.5263e-07 prot_P53701 [extracellular] -> cytochrome-C [mitochondria]. (No1), encoded by HCCS.
- biliverdin + H+ + NADH -> pmet_HMR_4764 in the cytosol. (arm), encoded by BLVRB or BLVRA.
- pmet_HMR_4764 [cytosol] + 2.9301e-06 prot_P30043 [extracellular] -> bilirubin [cytosol] + NAD+ [cytosol]. (No1), encoded by BLVRB.
- pmet_HMR_4764 [cytosol] + 2.9301e-06 prot_P53004 [extracellular] -> bilirubin [cytosol] + NAD+ [cytosol]. (No2), encoded by BLVRA.
- biliverdin + H+ + NADPH -> pmet_HMR_8634 in the cytosol. (arm), encoded by BLVRB or BLVRA.
- 2.9301e-06 prot_P30043 [extracellular] + pmet_HMR_8634 [cytosol] -> bilirubin [cytosol] + NADP+ [cytosol]. (No1), encoded by BLVRB.
- 2.9301e-06 prot_P53004 [extracellular] + pmet_HMR_8634 [cytosol] -> bilirubin [cytosol] + NADP+ [cytosol]. (No2), encoded by BLVRA.
- 4 Fe2+ + 4 H+ + O2 -> pmet_HMR_3991 in the extracellular. (arm), encoded by CP or HPS3 or FXN or FTH1.
- pmet_HMR_3991 + 0.0022002 prot_P00450 -> 4 Fe3+ + 2 H2O in the extracellular. (No1), encoded by CP.
- ascorbate + 2 Fe3+ + 3.9911e-07 prot_Q53TN4 -> dehydroascorbic acid + 2 Fe2+ + H+ in the extracellular. (No1), encoded by CYBRD1.
- pmet_HMR_3991 + 0.0022002 prot_Q969F9 -> 4 Fe3+ + 2 H2O in the extracellular. (No2), encoded by HPS3.
- pmet_HMR_3991 + 0.0022002 prot_Q16595 -> 4 Fe3+ + 2 H2O in the extracellular. (No3), encoded by FXN.
- pmet_HMR_3991 + 0.0022002 prot_P02794 -> 4 Fe3+ + 2 H2O in the extracellular. (No4), encoded by FTH1.